Porphyrin and chlorophyll metabolism in Pseudomonas putida KT2440
Subsystem of lb-wt_stationary_phaseContext_Model (extrevaro/e-merlin), a genome-scale metabolic model of Pseudomonas putida KT2440. It holds 3 reactions and 3 genes.
The model file names no subsystems; reactions are grouped by the subsystem or pathway that their identifiers have in BiGG, VMH, KEGG or MetaCyc, so a group may be only a fragment of its pathway.

reaction | equation | compartment | EC | gene rule | PMID
CYRDAAT: Cob(I)yrinic acid a,c-diamide adenosyltransferase | ATP C10H12N5O13P3 + Cob(I)yrinate a,c diamide + H+ → Adenosyl cobyrinate diamide + Inorganic triphosphate | cytosol | 2.5.1.17 | PP_1672 | -
PC11M: Precorrin-4 C11-methyltransferase | S-Adenosyl-L-methionine + Precorrin 4 → S-Adenosyl-L-homocysteine + H+ + Precorrin 5 | cytosol | 2.1.1.133 | PP_3410 | -
PC6AR: Precorrin-6A reductase | H+ + NADPH + Precorrin 6A → NADP+ + Precorrin 6B | cytosol | 1.3.1.54 | PP_4832 | -

Genes: PP_1672, PP_3410, PP_4832